# Glycolysis / Gluconeogenesis - Alteromonas mediterranea DE
KEGG pathway amc00010
Organism: Alteromonas mediterranea DE (Prokaryotes > Bacteria > other Gammaproteobacteria > Alteromonas)
The steps and any description are KEGG's general ones. This genome's genes are matched to them by orthology.
Only part of this genome's gene assignments is listed here.
Class: Metabolism > Carbohydrate metabolism

[Gluconeogenesis, oxaloacetate => fructose-6P (module M00003, complete in this genome)]
(1) Oxaloacetate => Phosphoenolpyruvate. ATP + Oxaloacetate <=> ADP + Phosphoenolpyruvate + CO2 (R00341, EC 4.1.1.49). Catalysed by phosphoenolpyruvate carboxykinase (ATP): MADE_1019805.
(2) Phosphoenolpyruvate <=> 2-Phospho-D-glycerate. 2-Phospho-D-glycerate <=> Phosphoenolpyruvate + H2O (R00658, EC 4.2.1.11). Catalysed by enolase 1/2/3: eno (MADE_1004715).
(3) 2-Phospho-D-glycerate <=> 3-Phospho-D-glycerate (R01518, EC 5.4.2.11). Catalysed by 2,3-bisphosphoglycerate-dependent phosphoglycerate mutase: gpmA (MADE_1002230).
(4) 3-Phospho-D-glycerate <=> 3-Phospho-D-glyceroyl phosphate. Reaction R01512.
(5) 3-Phospho-D-glyceroyl phosphate <=> D-Glyceraldehyde 3-phosphate. Reaction R01061 or R01063.
(6) D-Glyceraldehyde 3-phosphate <=> Glycerone phosphate. Reaction R01015.
(7) Glycerone phosphate + D-Glyceraldehyde 3-phosphate <=> D-Fructose 1,6-bisphosphate. D-Fructose 1,6-bisphosphate <=> Glycerone phosphate + D-Glyceraldehyde 3-phosphate (R01068, EC 4.1.2.13). Catalysed by fructose-bisphosphate aldolase, class I: MADE_1004360.
(8) D-Fructose 1,6-bisphosphate => D-Fructose 6-phosphate. D-Fructose 1,6-bisphosphate + H2O <=> D-Fructose 6-phosphate + Orthophosphate (R00762, EC 3.1.3.11). Catalysed by fructose-1,6-bisphosphatase I: MADE_1001055.

[Further reactions]
alpha-D-Glucose => alpha-D-Glucose 6-phosphate. ATP + alpha-D-Glucose <=> ADP + alpha-D-Glucose 6-phosphate (R01786, EC 2.7.1.2). Catalysed by glucokinase: MADE_1011690.
Pyruvate + Thiamin diphosphate => 2-(alpha-Hydroxyethyl)thiamine diphosphate. Pyruvate + Thiamin diphosphate <=> 2-(alpha-Hydroxyethyl)thiamine diphosphate + CO2 (R00014, EC 1.2.4.1). Catalysed by pyruvate dehydrogenase E1 component: aceE (MADE_1014980).
2-(alpha-Hydroxyethyl)thiamine diphosphate + Enzyme N6-(lipoyl)lysine <=> [Dihydrolipoyllysine-residue acetyltransferase] S-acetyldihydrolipoyllysine + Thiamin diphosphate (R03270, EC 1.2.4.1). Catalysed by pyruvate dehydrogenase E1 component: aceE.
Enzyme N6-(dihydrolipoyl)lysine <=> Enzyme N6-(lipoyl)lysine. Enzyme N6-(dihydrolipoyl)lysine + NAD+ <=> Enzyme N6-(lipoyl)lysine + NADH + H+ (R07618, EC 1.8.1.4). Catalysed by dihydrolipoyl dehydrogenase: MADE_1014970.
beta-D-Glucose => beta-D-Glucose 6-phosphate. ATP + beta-D-Glucose <=> ADP + beta-D-Glucose 6-phosphate (R01600, EC 2.7.1.2). Catalysed by glucokinase: MADE_1011690.
alpha-D-Glucose 6-phosphate <=> beta-D-Glucose 6-phosphate (R02739, EC 5.1.3.15). Catalysed by glucose-6-phosphate 1-epimerase: MADE_1011680.
Pyruvate <=> Phosphoenolpyruvate. ATP + Pyruvate + H2O <=> AMP + Phosphoenolpyruvate + Orthophosphate (R00199, EC 2.7.9.2). Catalysed by pyruvate, water dikinase: MADE_1008600.
Acetate => Acetyl-CoA. ATP + Acetate + CoA <=> AMP + Diphosphate + Acetyl-CoA (R00235, EC 6.2.1.1). Catalysed by acetyl-CoA synthetase: MADE_000001023135.
Acetaldehyde <=> Acetate. Acetaldehyde + NAD+ + H2O <=> Acetate + NADH + H+ (R00710, EC 1.2.1.3). Catalysed by aldehyde dehydrogenase (NAD+): MADE_1002940.
D-Glucose 1-phosphate <=> alpha-D-Glucose 6-phosphate (R00959, EC 5.4.2.2). Catalysed by phosphoglucomutase: MADE_1007745.

[Modules complete in this genome]
Glycolysis, core module involving three-carbon compounds (M00002)
Gluconeogenesis, oxaloacetate => fructose-6P (M00003)
Glycolysis (Embden-Meyerhof pathway), glucose => pyruvate (M00001)
